A KEGG organism pathway
Organism: Sphingopyxis sp. MG (Prokaryotes > Bacteria > Alphaproteobacteria > Sphingopyxis)
The steps and any description are KEGG's general ones. This genome's genes are matched to them by orthology.

Interactions and regulation (reference wiring, genes placed by orthology):
  C3E99_02760 [acrA] group (C3E99_02760 [acrA], C3E99_14740 [acrA], C3E99_15120 [acrA], C3E99_16825 [acrA]) binds C3E99_02765 [acrB] group (C3E99_02765 [acrB], C3E99_14735 [acrB], C3E99_15115 [acrB], C3E99_16830 [acrB]).
  The complex of C3E99_02760 [acrA] group + C3E99_02765 [acrB] group binds C3E99_09940 [tolC] group (C3E99_09940 [tolC], C3E99_14705 [tolC], C3E99_14760 [tolC], C3E99_15140 [tolC]).

Genes:
  C3E99_19055: N-acetylmuramoyl-L-alanine amidase [K01448; EC 3.5.1.28]
  C3E99_14105: PDZ domain-containing protein [K04771; EC 3.4.21.107]
  C3E99_11700: peptidylprolyl isomerase [K03767; EC 5.2.1.8]
  C3E99_02760: efflux RND transporter periplasmic adaptor subunit [K03585]
  C3E99_14740: efflux RND transporter periplasmic adaptor subunit [K03585]
  C3E99_15120: efflux transporter periplasmic adaptor subunit [K03585]
  C3E99_16825: efflux RND transporter periplasmic adaptor subunit [K03585]
  C3E99_02765: transporter [K18138]
  C3E99_14735: multidrug transporter AcrB [K18138]
  C3E99_15115: multidrug transporter AcrB [K18138]
  C3E99_16830: multidrug efflux RND transporter permease subunit [K18138]
  C3E99_09940: type I secretion protein TolC [K12340]
  C3E99_14705: hypothetical protein [K12340]
  C3E99_14760: channel protein TolC [K12340]
  C3E99_15140: channel protein TolC [K12340]

This pathway is Cationic antimicrobial peptide (CAMP) resistance - Sphingopyxis sp. MG.
KEGG pathway spho01503
Class: Human Diseases > Drug resistance: antimicrobial
